Lipopolysaccharide biosynthesis (PS) in an organism or community that the file does not name
Subsystem of iPB890 (Fxe/biomodels), a genome-scale metabolic model of an organism or community that the file does not name. It holds 6 reactions and 3 genes.

reaction | equation | compartment | EC | gene rule | PMID
IR02477: L-1-Pyrroline-3-hydroxy-5-carboxylate:NAD+ oxidoreductase | L-1-Pyrroline-3-hydroxy-5-carboxylate + 2 H2O + NAD+ => L-erythro-4-Hydroxyglutamate + H+ + NADH | cytoplasm | 2.7.1.- | PST1242 | -
IR10334: Pseudomonas LPS carbamoyl transferase | Pseudomonas stutzeri LPS core precursor 2 + KDO2-lipidA + Carbamoyl phosphate => Pseudomonas LPS core precursor 3 + KDO2-lipidA + Orthophosphate | cytoplasm | 2.1.3.- | PST3842 | -
IR10336: Pseudomonas LPS galactose transferase | UDP-D-galactose + Pseudomonas LPS core precursor 4+KDO2-lipidA => UDP + H+ + Pseudomonas LPS core precursor 5+KDO2-lipidA | cytoplasm | 2.4.1.- | PST3847 | -
IR10338: Pseudomonas LPS alanine transferase | L-Alanyl-tRNA(Ala) + Pseudomonas LPS core precursor 6+KDO2-lipidA => tRNA(Ala) + Pseudomonas LPS core precursor 7+KDO2-lipidA | cytoplasm | - | - | -
IR10339: Pseudomonas LPS beta-D-glucose 1,3-transferase | UDPglucose + Pseudomonas LPS core precursor 7+KDO2-lipidA => UDP + H+ + Pseudomonas LPS core precursor 8+KDO2-lipidA | cytoplasm | 2.4.1.- | PST3847 | -
IR10340: Pseudomonas LPS glucose 1,6-transferase | UDPglucose + Pseudomonas LPS core precursor 8+KDO2-lipidA => UDP + H+ + Pseudomonas LPS core precursor 9+KDO2-lipidA | cytoplasm | 2.4.1.- | PST3847 | -

Genes: PST1242, PST3842, PST3847